One subsystem of Salmonella_consensus_build_1 - 99287 (wbryant/incognito), a genome-scale metabolic model of Salmonella enterica subsp. enterica serovar Typhimurium str. LT2: 226 reactions and 23 genes (part 1 of 2).

1. aldose reductase acetol
   H + Nicotinamide-adenine-dinucleotide--reduced + Acetol → R-Propane-1-2-diol + Nicotinamide-adenine-dinucleotide  (cytosol)
   Genes: gldA [STM4108]

2. Glycerophosphodiester phosphodiesterase Glycerophosphocholine, EC 3.1.4.2, 3.1.4.46
   H2O + sn-Glycero-3-phosphocholine → H + Choline + Glycerol-3-phosphate  (cytosol)
   Genes: ugpQ [STM3553]

3. glycerol 3 phosphate acyltransferase C120, EC 2.3.1.15
   Dodecanoyl-ACP-n-C120ACP + Glycerol-3-phosphate → apoprotein-acyl-carrier-protein + 1-dodecanoyl-sn-glycerol-3-phosphate  (cytosol)
   Genes: plsB [STM4235]

4. 1 tetradecanoyl sn glycerol 3 phosphate O acyltransferase n C120, EC 2.3.1.51
   Dodecanoyl-ACP-n-C120ACP + 1-dodecanoyl-sn-glycerol-3-phosphate → apoprotein-acyl-carrier-protein + 1-2-didodecanoyl-sn-glycerol-3-phosphate  (cytosol)
   Genes: plsC [STM3173]

5. CDP diacylglycerol synthetase n C120, EC 2.7.7.41
   H + 1-2-didodecanoyl-sn-glycerol-3-phosphate + CTP → Diphosphate + CDP-1-2-didodecanoylglycerol  (cytosol)
   Genes: cdsA [STM0222]

6. CDP Diacylglycerol pyrophostatase n C120, EC 3.6.1.26
   H2O + CDP-1-2-didodecanoylglycerol → 1-2-didodecanoyl-sn-glycerol-3-phosphate + CMP + 2 H  (cytosol)
   Genes: ushB [STM4064]

7. Phosphatidate phosphatase n C120
   H2O + 1-2-didodecanoyl-sn-glycerol-3-phosphate → 1-2-Diacyl-sn-glycerol-didodecanoyl-n-C120 + Phosphate  (cytosol)
   Genes: pgpB [STM1710]

8. diacylglycerol kinase n C120
   1-2-Diacyl-sn-glycerol-didodecanoyl-n-C120 + ATP → ADP + H + 1-2-didodecanoyl-sn-glycerol-3-phosphate  (cytosol)
   Genes: dgkA [STM4236]

9. Phosphatidylglycerol synthase n C120, EC 2.7.8.5
   CDP-1-2-didodecanoylglycerol + Glycerol-3-phosphate → H + CMP + Phosphatidylglycerophosphate-didodecanoyl-n-C120  (cytosol)
   Genes: pgsA [STM1945]

10. phosphatidylglycerol phosphate phosphatase n C140, EC 3.1.3.27
   H2O + Phosphatidylglycerophosphate-didodecanoyl-n-C120 → Phosphate + Phosphatidylglycerol-didodecanoyl-n-C120  (cytosol)
   Genes: pgpA [STM0420] or pgpB [STM1710]

11. Lysophospholipase L2 acyltransferase 2 acyl glycerophosphoethanolamine n C120
   2-Acyl-sn-glycero-3-phosphoethanolamine-n-C120 + Phosphatidylglycerol-didodecanoyl-n-C120 → sn-Glycero-3-phosphoethanolamine + acyl-phosphatidylglycerol-n-C120  (cytosol)
   Genes: pldB [STM3961]

12. Glycerophosphodiester phosphodiesterase Glycerophosphoethanolamine, EC 3.1.4.2, 3.1.4.46
   H2O + sn-Glycero-3-phosphoethanolamine → H + Ethanolamine + Glycerol-3-phosphate  (cytosol)
   Genes: ugpQ [STM3553]

13. glycerol 3 phosphate acyltransferase C140, EC 2.3.1.15
   Myristoyl-ACP-n-C140ACP + Glycerol-3-phosphate → apoprotein-acyl-carrier-protein + 1-tetradecanoyl-sn-glycerol-3-phosphate  (cytosol)
   Genes: plsB [STM4235]

14. 1 tetradecanoyl sn glycerol 3 phosphate O acyltransferase n C140, EC 2.3.1.51
   Myristoyl-ACP-n-C140ACP + 1-tetradecanoyl-sn-glycerol-3-phosphate → apoprotein-acyl-carrier-protein + 1-2-ditetradecanoyl-sn-glycerol-3-phosphate  (cytosol)
   Genes: plsC [STM3173]

15. CDP diacylglycerol synthetase n C140, EC 2.7.7.41
   H + 1-2-ditetradecanoyl-sn-glycerol-3-phosphate + CTP → Diphosphate + CDP-1-2-ditetradecanoylglycerol  (cytosol)
   Genes: cdsA [STM0222]

16. CDP Diacylglycerol pyrophostatase n C140, EC 3.6.1.26
   H2O + CDP-1-2-ditetradecanoylglycerol → 1-2-ditetradecanoyl-sn-glycerol-3-phosphate + CMP + 2 H  (cytosol)
   Genes: ushB [STM4064]

17. Phosphatidate phosphatase n C140
   H2O + 1-2-ditetradecanoyl-sn-glycerol-3-phosphate → 1-2-Diacyl-sn-glycerol-ditetradecanoyl-n-C140 + Phosphate  (cytosol)
   Genes: pgpB [STM1710]

18. diacylglycerol kinase n C140
   1-2-Diacyl-sn-glycerol-ditetradecanoyl-n-C140 + ATP → ADP + H + 1-2-ditetradecanoyl-sn-glycerol-3-phosphate  (cytosol)
   Genes: dgkA [STM4236]

19. Phosphatidylglycerol synthase n C140
   CDP-1-2-ditetradecanoylglycerol + Glycerol-3-phosphate → H + CMP + Phosphatidylglycerophosphate-ditetradecanoyl-n-C140  (cytosol)
   Genes: pgsA [STM1945]

20. phosphatidylglycerol phosphate phosphatase n C140
   H2O + Phosphatidylglycerophosphate-ditetradecanoyl-n-C140 → Phosphate + Phosphatidylglycerol-ditetradecanoyl-n-C140  (cytosol)
   Genes: pgpA [STM0420] or pgpB [STM1710]

21. Lysophospholipase L2 acyltransferase 2 acyl glycerophosphoethanolamine n C140
   2-Acyl-sn-glycero-3-phosphoethanolamine-n-C140 + Phosphatidylglycerol-ditetradecanoyl-n-C140 → sn-Glycero-3-phosphoethanolamine + acyl-phosphatidylglycerol-n-C140  (cytosol)
   Genes: pldB [STM3961]

22. Lysophospholipase L2 acyltransferase 2 acyl glycerophosphoglycerol n C140
   2-Acyl-sn-glycero-3-phosphoglycerol-n-C140 + Phosphatidylglycerol-ditetradecanoyl-n-C140 → Glycerophosphoglycerol + acyl-phosphatidylglycerol-n-C140  (cytosol)
   Genes: pldB [STM3961]

23. Glycerophosphodiester phosphodiesterase Glycerophosphoglycerol, EC 3.1.4.46
   H2O + Glycerophosphoglycerol → H + Glycerol-3-phosphate + Glycerol  (cytosol)
   Genes: ugpQ [STM3553]

24. glycerol 3 phosphate acyltransferase C141, EC 2.3.1.15
   cis-tetradec-7-enoyl-acyl-carrier-protein-n-C141 + Glycerol-3-phosphate → apoprotein-acyl-carrier-protein + 1-tetradec-7-enoyl-sn-glycerol-3-phosphate  (cytosol)
   Genes: plsB [STM4235]

25. 1 tetradec 7 enoyl sn glycerol 3 phosphate O acyltransferase n C141, EC 2.3.1.51
   cis-tetradec-7-enoyl-acyl-carrier-protein-n-C141 + 1-tetradec-7-enoyl-sn-glycerol-3-phosphate → apoprotein-acyl-carrier-protein + 1-2-ditetradec-7-enoyl-sn-glycerol-3-phosphate  (cytosol)
   Genes: plsC [STM3173]

26. CDP diacylglycerol synthetase n C141, EC 2.7.7.41
   H + 1-2-ditetradec-7-enoyl-sn-glycerol-3-phosphate + CTP → Diphosphate + CDP-1-2-ditetradec-7-enoylglycerol  (cytosol)
   Genes: cdsA [STM0222]

27. CDP Diacylglycerol pyrophostatase n C141, EC 3.6.1.26
   H2O + CDP-1-2-ditetradec-7-enoylglycerol → 1-2-ditetradec-7-enoyl-sn-glycerol-3-phosphate + CMP + 2 H  (cytosol)
   Genes: ushB [STM4064]

28. Phosphatidate phosphatase n C141
   H2O + 1-2-ditetradec-7-enoyl-sn-glycerol-3-phosphate → 1-2-Diacyl-sn-glycerol-ditetradec-7-enoyl-n-C141 + Phosphate  (cytosol)
   Genes: pgpB [STM1710]

29. diacylglycerol kinase n C141
   1-2-Diacyl-sn-glycerol-ditetradec-7-enoyl-n-C141 + ATP → ADP + H + 1-2-ditetradec-7-enoyl-sn-glycerol-3-phosphate  (cytosol)
   Genes: dgkA [STM4236]

30. Phosphatidylglycerol synthase n C141
   CDP-1-2-ditetradec-7-enoylglycerol + Glycerol-3-phosphate → H + CMP + Phosphatidylglycerophosphate-ditetradec-7-enoyl-n-C141  (cytosol)
   Genes: pgsA [STM1945]

31. phosphatidylglycerol phosphate phosphatase n C141
   H2O + Phosphatidylglycerophosphate-ditetradec-7-enoyl-n-C141 → Phosphate + Phosphatidylglycerol-ditetradec-7-enoyl-n-C141  (cytosol)
   Genes: pgpA [STM0420] or pgpB [STM1710]

32. Lysophospholipase L2 acyltransferase 2 acyl glycerophosphoethanolamine n C141
   2-Acyl-sn-glycero-3-phosphoethanolamine-n-C141 + Phosphatidylglycerol-ditetradec-7-enoyl-n-C141 → sn-Glycero-3-phosphoethanolamine + acyl-phosphatidylglycerol-n-C141  (cytosol)
   Genes: pldB [STM3961]

33. Lysophospholipase L2 acyltransferase 2 acyl glycerophosphoglycerol n C141
   2-Acyl-sn-glycero-3-phosphoglycerol-n-C141 + Phosphatidylglycerol-ditetradec-7-enoyl-n-C141 → Glycerophosphoglycerol + acyl-phosphatidylglycerol-n-C141  (cytosol)
   Genes: pldB [STM3961]

34. Phosphatidylserine syntase n C141
   CDP-1-2-ditetradec-7-enoylglycerol + L-Serine → H + CMP + phosphatidylserine-ditetradec-7-enoyl-n-C141  (cytosol)
   Genes: pssA [STM2652]

35. Phosphatidylserine decarboxylase n C141
   H + phosphatidylserine-ditetradec-7-enoyl-n-C141 → phosphatidylethanolamine-ditetradec-7-enoyl-n-C141 + CO2  (cytosol)
   Genes: psd [STM4348]

36. glycerol 3 phosphate acyltransferase C160, EC 2.3.1.15
   Palmitoyl-ACP-n-C160ACP + Glycerol-3-phosphate → apoprotein-acyl-carrier-protein + 1-hexadecanoyl-sn-glycerol-3-phosphate  (cytosol)
   Genes: plsB [STM4235]

37. 1 hexadecanoyl sn glycerol 3 phosphate O acyltransferase n C160, EC 2.3.1.51
   Palmitoyl-ACP-n-C160ACP + 1-hexadecanoyl-sn-glycerol-3-phosphate → apoprotein-acyl-carrier-protein + 1-2-dihexadecanoyl-sn-glycerol-3-phosphate  (cytosol)
   Genes: plsC [STM3173]

38. CDP diacylglycerol synthetase n C160, EC 2.7.7.41
   H + 1-2-dihexadecanoyl-sn-glycerol-3-phosphate + CTP → Diphosphate + CDP-1-2-dihexadecanoylglycerol  (cytosol)
   Genes: cdsA [STM0222]

39. CDP Diacylglycerol pyrophostatase n C160, EC 3.6.1.26
   H2O + CDP-1-2-dihexadecanoylglycerol → 1-2-dihexadecanoyl-sn-glycerol-3-phosphate + CMP + 2 H  (cytosol)
   Genes: ushB [STM4064]

40. Phosphatidate phosphatase n C160, EC 3.1.3.4
   H2O + 1-2-dihexadecanoyl-sn-glycerol-3-phosphate → 1-2-Diacyl-sn-glycerol-dihexadecanoyl-n-C160 + Phosphate  (cytosol)
   Genes: pgpB [STM1710]

41. diacylglycerol kinase n C160, EC 2.7.1.107
   1-2-Diacyl-sn-glycerol-dihexadecanoyl-n-C160 + ATP → ADP + H + 1-2-dihexadecanoyl-sn-glycerol-3-phosphate  (cytosol)
   Genes: dgkA [STM4236]

42. Phosphatidylglycerol synthase n C160, EC 2.7.8.5
   CDP-1-2-dihexadecanoylglycerol + Glycerol-3-phosphate → H + CMP + Phosphatidylglycerophosphate-dihexadecanoyl-n-C160  (cytosol)
   Genes: pgsA [STM1945]

43. phosphatidylglycerol phosphate phosphatase n C160, EC 3.1.3.27
   H2O + Phosphatidylglycerophosphate-dihexadecanoyl-n-C160 → Phosphate + Phosphatidylglycerol-dihexadecanoyl-n-C160  (cytosol)
   Genes: pgpA [STM0420] or pgpB [STM1710]

44. Lysophospholipase L2 acyltransferase 2 acyl glycerophosphoethanolamine n C160
   2-Acyl-sn-glycero-3-phosphoethanolamine-n-C160 + Phosphatidylglycerol-dihexadecanoyl-n-C160 → sn-Glycero-3-phosphoethanolamine + acyl-phosphatidylglycerol-n-C160  (cytosol)
   Genes: pldB [STM3961]

45. Lysophospholipase L2 acyltransferase 2 acyl glycerophosphoglycerol n C160
   2-Acyl-sn-glycero-3-phosphoglycerol-n-C160 + Phosphatidylglycerol-dihexadecanoyl-n-C160 → Glycerophosphoglycerol + acyl-phosphatidylglycerol-n-C160  (cytosol)
   Genes: pldB [STM3961]

46. Phosphatidylserine syntase n C160, EC 2.7.8.8
   CDP-1-2-dihexadecanoylglycerol + L-Serine → H + CMP + phosphatidylserine-dihexadecanoyl-n-C160  (cytosol)
   Genes: pssA [STM2652]

47. Phosphatidylserine decarboxylase n C160, EC 4.1.1.65
   H + phosphatidylserine-dihexadecanoyl-n-C160 → phosphatidylethanolamine-dihexadecanoyl-n-C160 + CO2  (cytosol)
   Genes: psd [STM4348]

48. glycerol 3 phosphate acyltransferase C161, EC 2.3.1.15
   cis-hexadec-9-enoyl-acyl-carrier-protein-n-C161 + Glycerol-3-phosphate → apoprotein-acyl-carrier-protein + 1-hexadec-9-enoyl-sn-glycerol-3-phosphate  (cytosol)
   Genes: plsB [STM4235]

49. 1 hexadec 7 enoyl sn glycerol 3 phosphate O acyltransferase n C161, EC 2.3.1.51
   cis-hexadec-9-enoyl-acyl-carrier-protein-n-C161 + 1-hexadec-9-enoyl-sn-glycerol-3-phosphate → apoprotein-acyl-carrier-protein + 1-2-dihexadec-9-enoyl-sn-glycerol-3-phosphate  (cytosol)
   Genes: plsC [STM3173]

50. CDP diacylglycerol synthetase n C161, EC 2.7.7.41
   H + 1-2-dihexadec-9-enoyl-sn-glycerol-3-phosphate + CTP → Diphosphate + CDP-1-2-dihexadec-9-enoylglycerol  (cytosol)
   Genes: cdsA [STM0222]

51. CDP Diacylglycerol pyrophostatase n C161, EC 3.6.1.26
   H2O + CDP-1-2-dihexadec-9-enoylglycerol → 1-2-dihexadec-9-enoyl-sn-glycerol-3-phosphate + CMP + 2 H  (cytosol)
   Genes: ushB [STM4064]

52. Phosphatidate phosphatase n C161
   H2O + 1-2-dihexadec-9-enoyl-sn-glycerol-3-phosphate → 1-2-Diacyl-sn-glycerol-dihexadec-9-enoyl-n-C161 + Phosphate  (cytosol)
   Genes: pgpB [STM1710]

53. diacylglycerol kinase n C161
   1-2-Diacyl-sn-glycerol-dihexadec-9-enoyl-n-C161 + ATP → ADP + H + 1-2-dihexadec-9-enoyl-sn-glycerol-3-phosphate  (cytosol)
   Genes: dgkA [STM4236]

54. Phosphatidylglycerol synthase n C161, EC 2.7.8.5
   CDP-1-2-dihexadec-9-enoylglycerol + Glycerol-3-phosphate → H + CMP + Phosphatidylglycerophosphate-dihexadec-9-enoyl-n-C161  (cytosol)
   Genes: pgsA [STM1945]

55. phosphatidylglycerol phosphate phosphatase n C161, EC 3.1.3.27
   H2O + Phosphatidylglycerophosphate-dihexadec-9-enoyl-n-C161 → Phosphate + Phosphatidylglycerol-dihexadec-9-enoyl-n-C161  (cytosol)
   Genes: pgpA [STM0420] or pgpB [STM1710]

56. cyclopropane fatty acid synthase Phosphatidylglycerol n C160, EC 2.1.1.79
   2 S-Adenosyl-L-methionine + Phosphatidylglycerol-dihexadec-9-enoyl-n-C161 → cyclopropane-phosphatidylglycerol-dihexadec-9-10-cyclo-anoyl-n-C160-cyclo + 2 H + 2 S-Adenosyl-L-homocysteine  (cytosol)
   Genes: cfa [STM1427]

57. Lysophospholipase L2 acyltransferase 2 acyl glycerophosphoethanolamine n C161
   2-Acyl-sn-glycero-3-phosphoethanolamine-n-C161 + Phosphatidylglycerol-dihexadec-9-enoyl-n-C161 → sn-Glycero-3-phosphoethanolamine + acyl-phosphatidylglycerol-n-C161  (cytosol)
   Genes: pldB [STM3961]

58. Lysophospholipase L2 acyltransferase 2 acyl glycerophosphoglycerol n C161
   2-Acyl-sn-glycero-3-phosphoglycerol-n-C161 + Phosphatidylglycerol-dihexadec-9-enoyl-n-C161 → Glycerophosphoglycerol + acyl-phosphatidylglycerol-n-C161  (cytosol)
   Genes: pldB [STM3961]

59. Phosphatidylserine syntase n C161, EC 2.7.8.8
   CDP-1-2-dihexadec-9-enoylglycerol + L-Serine → H + CMP + phosphatidylserine-dihexadec-9-enoyl-n-C161  (cytosol)
   Genes: pssA [STM2652]

60. Phosphatidylserine decarboxylase n C161, EC 4.1.1.65
   H + phosphatidylserine-dihexadec-9-enoyl-n-C161 → phosphatidylethanolamine-dihexadec-9enoyl-n-C161 + CO2  (cytosol)
   Genes: psd [STM4348]

61. cyclopropane fatty acid synthase Phosphatidylethanolamine n C160, EC 2.1.1.79
   2 S-Adenosyl-L-methionine + phosphatidylethanolamine-dihexadec-9enoyl-n-C161 → cyclopropane-phosphatidylethanolamine-dihexadec-9-10-cyclo-anoyl-n-C160-cyclo + 2 H + 2 S-Adenosyl-L-homocysteine  (cytosol)
   Genes: cfa [STM1427]

62. glycerol 3 phosphate acyltransferase C180, EC 2.3.1.15
   Octadecanoyl-ACP-n-C180ACP + Glycerol-3-phosphate → apoprotein-acyl-carrier-protein + 1-octadecanoyl-sn-glycerol-3-phosphate  (cytosol)
   Genes: plsB [STM4235]

63. 1 octadecanoyl sn glycerol 3 phosphate O acyltransferase n C180, EC 2.3.1.51
   Octadecanoyl-ACP-n-C180ACP + 1-octadecanoyl-sn-glycerol-3-phosphate → apoprotein-acyl-carrier-protein + 1-2-dioctadecanoyl-sn-glycerol-3-phosphate  (cytosol)
   Genes: plsC [STM3173]

64. CDP diacylglycerol synthetase n C180, EC 2.7.7.41
   H + 1-2-dioctadecanoyl-sn-glycerol-3-phosphate + CTP → Diphosphate + CDP-1-2-dioctadecanoylglycerol  (cytosol)
   Genes: cdsA [STM0222]

65. CDP Diacylglycerol pyrophostatase n C180, EC 3.6.1.26
   H2O + CDP-1-2-dioctadecanoylglycerol → 1-2-dioctadecanoyl-sn-glycerol-3-phosphate + CMP + 2 H  (cytosol)
   Genes: ushB [STM4064]

66. Phosphatidate phosphatase n C180
   H2O + 1-2-dioctadecanoyl-sn-glycerol-3-phosphate → 1-2-Diacyl-sn-glycerol-dioctadecanoyl-n-C180 + Phosphate  (cytosol)
   Genes: pgpB [STM1710]

67. diacylglycerol kinase n C180
   1-2-Diacyl-sn-glycerol-dioctadecanoyl-n-C180 + ATP → ADP + H + 1-2-dioctadecanoyl-sn-glycerol-3-phosphate  (cytosol)
   Genes: dgkA [STM4236]

68. Phosphatidylglycerol synthase n C180, EC 2.7.8.5
   CDP-1-2-dioctadecanoylglycerol + Glycerol-3-phosphate → H + CMP + Phosphatidylglycerophosphate-dioctadecanoyl-n-C180  (cytosol)
   Genes: pgsA [STM1945]

69. phosphatidylglycerol phosphate phosphatase n C180, EC 3.1.3.27
   H2O + Phosphatidylglycerophosphate-dioctadecanoyl-n-C180 → Phosphate + Phosphatidylglycerol-dioctadecanoyl-n-C180  (cytosol)
   Genes: pgpA [STM0420] or pgpB [STM1710]

70. Lysophospholipase L2 acyltransferase 2 acyl glycerophosphoethanolamine n C180
   2-Acyl-sn-glycero-3-phosphoethanolamine-n-C180 + Phosphatidylglycerol-dioctadecanoyl-n-C180 → sn-Glycero-3-phosphoethanolamine + acyl-phosphatidylglycerol-n-C180  (cytosol)
   Genes: pldB [STM3961]

71. Lysophospholipase L2 acyltransferase 2 acyl glycerophosphoglycerol n C180
   2-Acyl-sn-glycero-3-phosphoglycerol-n-C180 + Phosphatidylglycerol-dioctadecanoyl-n-C180 → Glycerophosphoglycerol + acyl-phosphatidylglycerol-n-C180  (cytosol)
   Genes: pldB [STM3961]

72. Phosphatidylserine syntase n C180, EC 2.7.8.8
   CDP-1-2-dioctadecanoylglycerol + L-Serine → H + CMP + phosphatidylserine-dioctadecanoyl-n-C180  (cytosol)
   Genes: pssA [STM2652]

73. Phosphatidylserine decarboxylase n C180, EC 4.1.1.65
   H + phosphatidylserine-dioctadecanoyl-n-C180 → phosphatidylethanolamine-dioctadecanoyl-n-C180 + CO2  (cytosol)
   Genes: psd [STM4348]

74. glycerol 3 phosphate acyltransferase C181, EC 2.3.1.15
   cis-octadec-11-enoyl-acyl-carrier-protein-n-C181 + Glycerol-3-phosphate → apoprotein-acyl-carrier-protein + 1-octadec-11-enoyl-sn-glycerol-3-phosphate  (cytosol)
   Genes: plsB [STM4235]

75. 1 octadec 7 enoyl sn glycerol 3 phosphate O acyltransferase n C181, EC 2.3.1.51
   cis-octadec-11-enoyl-acyl-carrier-protein-n-C181 + 1-octadec-11-enoyl-sn-glycerol-3-phosphate → apoprotein-acyl-carrier-protein + 1-2-dioctadec-11-enoyl-sn-glycerol-3-phosphate  (cytosol)
   Genes: plsC [STM3173]

76. CDP diacylglycerol synthetase n C181, EC 2.7.7.41
   H + 1-2-dioctadec-11-enoyl-sn-glycerol-3-phosphate + CTP → Diphosphate + CDP-1-2-dioctadec-11-enoylglycerol  (cytosol)
   Genes: cdsA [STM0222]

77. CDP Diacylglycerol pyrophostatase n C181, EC 3.6.1.26
   H2O + CDP-1-2-dioctadec-11-enoylglycerol → 1-2-dioctadec-11-enoyl-sn-glycerol-3-phosphate + CMP + 2 H  (cytosol)
   Genes: ushB [STM4064]

78. Phosphatidate phosphatase n C181
   H2O + 1-2-dioctadec-11-enoyl-sn-glycerol-3-phosphate → 1-2-Diacyl-sn-glycerol-dioctadec-11-enoyl-n-C181 + Phosphate  (cytosol)
   Genes: pgpB [STM1710]

79. diacylglycerol kinase n C181
   1-2-Diacyl-sn-glycerol-dioctadec-11-enoyl-n-C181 + ATP → ADP + H + 1-2-dioctadec-11-enoyl-sn-glycerol-3-phosphate  (cytosol)
   Genes: dgkA [STM4236]

80. Phosphatidylglycerol synthase n C181, EC 2.7.8.5
   CDP-1-2-dioctadec-11-enoylglycerol + Glycerol-3-phosphate → H + CMP + Phosphatidylglycerophosphate-dioctadec-11-enoyl-n-C181  (cytosol)
   Genes: pgsA [STM1945]

81. phosphatidylglycerol phosphate phosphatase n C181, EC 3.1.3.27
   H2O + Phosphatidylglycerophosphate-dioctadec-11-enoyl-n-C181 → Phosphate + Phosphatidylglycerol-dioctadec-11-enoyl-n-C181  (cytosol)
   Genes: pgpB [STM1710] or pgpA [STM0420]

82. cyclopropane fatty acid synthase Phosphatidylglycerol n C180, EC 2.1.1.79
   2 S-Adenosyl-L-methionine + Phosphatidylglycerol-dioctadec-11-enoyl-n-C181 → cyclopropane-phosphatidylglycerol-dioctadec-11-12-cyclo-anoyl-n-C180-cyclo + 2 H + 2 S-Adenosyl-L-homocysteine  (cytosol)
   Genes: cfa [STM1427]

83. Lysophospholipase L2 acyltransferase 2 acyl glycerophosphoethanolamine n C181
   2-Acyl-sn-glycero-3-phosphoethanolamine-n-C181 + Phosphatidylglycerol-dioctadec-11-enoyl-n-C181 → sn-Glycero-3-phosphoethanolamine + acyl-phosphatidylglycerol-n-C181  (cytosol)
   Genes: pldB [STM3961]

84. Lysophospholipase L2 acyltransferase 2 acyl glycerophosphoglycerol n C181
   2-Acyl-sn-glycero-3-phosphoglycerol-n-C181 + Phosphatidylglycerol-dioctadec-11-enoyl-n-C181 → Glycerophosphoglycerol + acyl-phosphatidylglycerol-n-C181  (cytosol)
   Genes: pldB [STM3961]

85. Phosphatidylserine syntase n C181, EC 2.7.8.8
   CDP-1-2-dioctadec-11-enoylglycerol + L-Serine → H + CMP + phosphatidylserine-dioctadec-11-enoyl-n-C181  (cytosol)
   Genes: pssA [STM2652]

86. Phosphatidylserine decarboxylase n C181, EC 4.1.1.65
   H + phosphatidylserine-dioctadec-11-enoyl-n-C181 → phosphatidylethanolamine-dioctadec-11-enoyl-n-C181 + CO2  (cytosol)
   Genes: psd [STM4348]

87. cyclopropane fatty acid synthase Phosphatidylethanolamine n C180, EC 2.1.1.79
   2 S-Adenosyl-L-methionine + phosphatidylethanolamine-dioctadec-11-enoyl-n-C181 → cyclopropane-phosphatidylethanolamine-dioctadec-11-12-cyclo-anoyl-n-C180-cyclo + 2 H + 2 S-Adenosyl-L-homocysteine  (cytosol)
   Genes: cfa [STM1427]

88. Phosphatidylserine syntase n C140
   CDP-1-2-ditetradecanoylglycerol + L-Serine → H + CMP + phosphatidylserine-ditetradecanoyl-n-C140  (cytosol)
   Genes: pssA [STM2652]

89. Phosphatidylserine decarboxylase n C140
   H + phosphatidylserine-ditetradecanoyl-n-C140 → phosphatidylethanolamine-ditetradecanoyl-n-C140 + CO2  (cytosol)
   Genes: psd [STM4348]

90. Lysophospholipase L2 acyltransferase 2 acyl glycerophosphoglycerol n C120
   2-Acyl-sn-glycero-3-phosphoglycerol-n-C120 + Phosphatidylglycerol-didodecanoyl-n-C120 → Glycerophosphoglycerol + acyl-phosphatidylglycerol-n-C120  (cytosol)
   Genes: pldB [STM3961]

91. Phosphatidylserine syntase n C120, EC 2.7.8.8
   CDP-1-2-didodecanoylglycerol + L-Serine → H + CMP + phosphatidylserine-didodecanoyl-n-C120  (cytosol)
   Genes: pssA [STM2652]

92. Phosphatidylserine decarboxylase n C120, EC 4.1.1.65
   H + phosphatidylserine-didodecanoyl-n-C120 → phosphatidylethanolamine-didodecanoyl-n-C120 + CO2  (cytosol)
   Genes: psd [STM4348]

93. Glycerophosphodiester phosphodiesterase Glycerophosphocholine, EC 3.1.4.2, 3.1.4.46
   H2O + sn-Glycero-3-phosphocholine → H + Choline + Glycerol-3-phosphate  (periplasm)
   Genes: glpQ [STM2282]

94. Glycerophosphodiester phosphodiesterase Glycerophosphoserine, EC 3.1.4.46
   H2O + Glycerophosphoserine → H + L-Serine + Glycerol-3-phosphate  (cytosol)
   Genes: ugpQ [STM3553]

95. Glycerophosphodiester phosphodiesterase Glycerophosphoserine, EC 3.1.4.46
   H2O + Glycerophosphoserine → H + Glycerol-3-phosphate + L-Serine  (periplasm)
   Genes: glpQ [STM2282]

96. Glycerophosphodiester phosphodiesterase Glycerophosphoinositol, EC 3.1.4.44
   H2O + sn-Glycero-3-phospho-1-inositol → H + Glycerol-3-phosphate + myo-Inositol  (cytosol)
   Genes: ugpQ [STM3553]

97. Glycerophosphodiester phosphodiesterase Glycerophosphoinositol, EC 3.1.4.44
   H2O + sn-Glycero-3-phospho-1-inositol → H + Glycerol-3-phosphate + myo-Inositol  (periplasm)
   Genes: glpQ [STM2282]

98. Lysophospholipase L2 2 acylglycerophosphotidate n C120, EC 3.1.1.5
   H2O + 2-dodecanoyl-sn-glycerol-3-phosphate → Dodecanoate-n-C120 + Glycerol-3-phosphate + 2 H  (cytosol)
   Genes: pldB [STM3961]

99. 2 acyl glycerophospho ethanolamine acyltransferase n C120
   ATP + 2-Acyl-sn-glycero-3-phosphoethanolamine-n-C120 + Dodecanoate-n-C120 → Diphosphate + AMP + phosphatidylethanolamine-didodecanoyl-n-C120  (cytosol)
   Genes: aas [STM3010]

100. 2 acyl glycerophospho glycerol acyltransferase n C120
   ATP + Dodecanoate-n-C120 + 2-Acyl-sn-glycero-3-phosphoglycerol-n-C120 → Diphosphate + AMP + Phosphatidylglycerol-didodecanoyl-n-C120  (cytosol)
   Genes: aas [STM3010]

101. Lysophospholipase L2 2 acylglycerophosphotidate n C140, EC 3.1.1.5
   H2O + 2-tetradecanoyl-sn-glycerol-3-phosphate → tetradecanoate-n-C140 + Glycerol-3-phosphate + 2 H  (cytosol)
   Genes: pldB [STM3961]

102. 2 acyl glycerophospho ethanolamine acyltransferase n C140
   ATP + 2-Acyl-sn-glycero-3-phosphoethanolamine-n-C140 + tetradecanoate-n-C140 → Diphosphate + AMP + phosphatidylethanolamine-ditetradecanoyl-n-C140  (cytosol)
   Genes: aas [STM3010]

103. 2 acyl glycerophospho glycerol acyltransferase n C140
   ATP + tetradecanoate-n-C140 + 2-Acyl-sn-glycero-3-phosphoglycerol-n-C140 → Diphosphate + AMP + Phosphatidylglycerol-ditetradecanoyl-n-C140  (cytosol)
   Genes: aas [STM3010]

104. Lysophospholipase L2 2 acylglycerophosphotidate n C141, EC 3.1.1.5
   H2O + 2-tetradec-7-enoyl-sn-glycerol-3-phosphate → tetradecenoate-n-C141 + Glycerol-3-phosphate + 2 H  (cytosol)
   Genes: pldB [STM3961]

105. 2 acyl glycerophospho ethanolamine acyltransferase n C141
   ATP + 2-Acyl-sn-glycero-3-phosphoethanolamine-n-C141 + tetradecenoate-n-C141 → Diphosphate + AMP + phosphatidylethanolamine-ditetradec-7-enoyl-n-C141  (cytosol)
   Genes: aas [STM3010]

106. 2 acyl glycerophospho glycerol acyltransferase n C141
   ATP + tetradecenoate-n-C141 + 2-Acyl-sn-glycero-3-phosphoglycerol-n-C141 → Diphosphate + AMP + Phosphatidylglycerol-ditetradec-7-enoyl-n-C141  (cytosol)
   Genes: aas [STM3010]

107. Lysophospholipase L2 2 acylglycerophosphotidate n C160, EC 3.1.1.5
   H2O + 2-hexadecanoyl-sn-glycerol-3-phosphate → Hexadecanoate-n-C160 + Glycerol-3-phosphate + 2 H  (cytosol)
   Genes: pldB [STM3961]

108. 2 acyl glycerophospho ethanolamine acyltransferase n C160, EC 2.3.1.40
   ATP + 2-Acyl-sn-glycero-3-phosphoethanolamine-n-C160 + Hexadecanoate-n-C160 → Diphosphate + AMP + phosphatidylethanolamine-dihexadecanoyl-n-C160  (cytosol)
   Genes: aas [STM3010]

109. 2 acyl glycerophospho glycerol acyltransferase n C160
   ATP + Hexadecanoate-n-C160 + 2-Acyl-sn-glycero-3-phosphoglycerol-n-C160 → Diphosphate + AMP + Phosphatidylglycerol-dihexadecanoyl-n-C160  (cytosol)
   Genes: aas [STM3010]

110. Lysophospholipase L2 2 acylglycerophosphotidate n C161
   H2O + 2-hexadec-9-enoyl-sn-glycerol-3-phosphate → Hexadecenoate-n-C161 + Glycerol-3-phosphate + 2 H  (cytosol)
   Genes: pldB [STM3961]

111. 2 acyl glycerophospho ethanolamine acyltransferase n C161
   ATP + 2-Acyl-sn-glycero-3-phosphoethanolamine-n-C161 + Hexadecenoate-n-C161 → Diphosphate + AMP + phosphatidylethanolamine-dihexadec-9enoyl-n-C161  (cytosol)
   Genes: aas [STM3010]

112. 2 acyl glycerophospho glycerol acyltransferase n C161
   ATP + Hexadecenoate-n-C161 + 2-Acyl-sn-glycero-3-phosphoglycerol-n-C161 → Diphosphate + AMP + Phosphatidylglycerol-dihexadec-9-enoyl-n-C161  (cytosol)
   Genes: aas [STM3010]

113. Lysophospholipase L2 2 acylglycerophosphotidate n C180, EC 3.1.1.5
   H2O + 2-octadecanoyl-sn-glycerol-3-phosphate → octadecanoate-n-C180 + Glycerol-3-phosphate + 2 H  (cytosol)
   Genes: pldB [STM3961]

Subsystem: Glycerophospholipid Metabolism